One subsystem of iECs_1301_b (domvie/RobustQ), a genome-scale metabolic model of an organism or community that the file does not name: 23 reactions and 21 genes.

reaction | equation | compartment | EC | gene rule | PMID
KDO(2)-lipid IV A transport via ABC system (periplasm to extracellular) | KDO(2)-lipid IV(A) [periplasm] + ATP [cytoplasm] + H2O [cytoplasm] -> KDO(2)-lipid IV(A) [extracellular] + Phosphate [cytoplasm] + H+ [cytoplasm] + ADP [cytoplasm] | several | - | ECs4079 and ECs4080 and ECs4078 and ECs5238 and ECs5239 | -
3-deoxy -D-manno-octulosonic -acid 8-phosphate synthase | H2O + D-Arabinose 5-phosphate + Phosphoenolpyruvate -> 3-Deoxy-D-manno-octulosonate 8-phosphate + Phosphate | cytoplasm | 2.5.1.55 | ECs1720 | -
3-deoxy-manno-octulosonate-8-phosphatase | H2O + 3-Deoxy-D-manno-octulosonate 8-phosphate -> Phosphate + 3-Deoxy-D-manno-2-octulosonate | cytoplasm | 3.1.3.45 | ECs4077 | -
3-deoxy-manno-octulosonate cytidylyltransferase | CTP + 3-Deoxy-D-manno-2-octulosonate -> CMP-3-deoxy-D-manno-octulosonate + Diphosphate | cytoplasm | 2.7.7.38 | ECs1001 | -
3-deoxy-D-manno-octulosonic acid transferase | 2,3,2'3'-Tetrakis(beta-hydroxymyristoyl)-D-glucosaminyl-1,6-beta-D-glucosamine 1,4'-bisphosphate + CMP-3-deoxy-D-manno-octulosonate -> CMP + H+ + KDO-lipid IV(A) | cytoplasm | 2.4.99.12 | ECs4508 | -
3-deoxy-D-manno-octulosonic acid transferase | KDO-lipid IV(A) + CMP-3-deoxy-D-manno-octulosonate -> KDO(2)-lipid IV(A) + CMP + H+ | cytoplasm | 2.4.99.13 | ECs4508 | -
Endotoxin Synthesis (lauroyl transferase) | KDO(2)-lipid IV(A) + Dodecanoyl-ACP (n-C12:0ACP) -> KDO(2)-lipid IV(A) with laurate + acyl carrier protein | cytoplasm | 2.3.1.241 | ECs1432 | -
UDP-N-acetylglucosamine acyltransferase | UDP-N-acetyl-D-glucosamine + (R)-3-Hydroxytetradecanoyl-[acyl-carrier protein] <-> UDP-3-O-(3-hydroxytetradecanoyl)-N-acetylglucosamine + acyl carrier protein | cytoplasm | 2.3.1.129 | ECs1472 and ECs0183 | -
UDP-3-O-acetylglucosamine deacetylase | H2O + UDP-3-O-(3-hydroxytetradecanoyl)-N-acetylglucosamine -> Acetate + UDP-3-O-(3-hydroxytetradecanoyl)-D-glucosamine | cytoplasm | 3.5.1.108 | ECs0100 | -
UDP-3-O-(3-hydroxymyristoyl)glucosamine acyltransferase | UDP-3-O-(3-hydroxytetradecanoyl)-D-glucosamine + (R)-3-Hydroxytetradecanoyl-[acyl-carrier protein] -> UDP-2,3-bis(3-hydroxytetradecanoyl)glucosamine + acyl carrier protein + H+ | cytoplasm | 2.3.1.191 | ECs0181 | -
Lipid A disaccaride synthase | UDP-2,3-bis(3-hydroxytetradecanoyl)glucosamine + 2,3-Bis(3-hydroxytetradecanoyl)-beta-D-glucosaminyl 1-phosphate -> Lipid A Disaccharide + UDP + H+ | cytoplasm | 2.4.1.182 | ECs0184 | -
Tetraacyldisaccharide 4'kinase | ATP + Lipid A Disaccharide -> 2,3,2'3'-Tetrakis(beta-hydroxymyristoyl)-D-glucosaminyl-1,6-beta-D-glucosamine 1,4'-bisphosphate + ADP + H+ | cytoplasm | 2.7.1.130 | ECs0998 | -
UDP-sugar hydrolase | UDP-2,3-bis(3-hydroxytetradecanoyl)glucosamine + H2O -> 2,3-Bis(3-hydroxytetradecanoyl)-beta-D-glucosaminyl 1-phosphate + 2 H+ + UMP | cytoplasm | 3.6.1.54 | ECs0586 | -
Endotoxin Synthesis (myristoyl transferase) | Myristoyl-ACP (n-C14:0ACP) + KDO(2)-lipid IV(A) with laurate -> KDO(2)-lipid (A) + acyl carrier protein | cytoplasm | 2.3.1.243 | ECs2565 | -
lipid A transport via ABC system (periplasm) | ATP [cytoplasm] + H2O [cytoplasm] + KDO(2)-lipid (A) [cytoplasm] -> KDO(2)-lipid (A) [periplasm] + Phosphate [cytoplasm] + H+ [cytoplasm] + ADP [cytoplasm] | several | - | ECs0997 | -
lipid A transport via ABC system (periplasm to extracellular) | KDO(2)-lipid (A) [periplasm] + ATP [cytoplasm] + H2O [cytoplasm] -> Phosphate [cytoplasm] + H+ [cytoplasm] + ADP [cytoplasm] + KDO(2)-lipid (A) [extracellular] | several | - | ECs4079 and ECs4080 and ECs4078 and ECs5238 and ECs5239 | -
phosphoethanolamine transferase (c-C16:1) | KDO(2)-lipid (A) + phosphatidylethanolamine (dihexadec-9enoyl, n-C16:1) -> 1,2-Diacyl-sn-glycerol (dihexadec-9-enoyl, n-C16:1) + phosphoethanolamine KDO(2)-lipid (A) | periplasm | - | ECs4425 | -
phosphoethanolamine lipid A transport via ABC system (periplasm to extracellular) | ATP [cytoplasm] + H2O [cytoplasm] + phosphoethanolamine KDO(2)-lipid (A) [periplasm] -> phosphoethanolamine KDO(2)-lipid (A) [extracellular] + Phosphate [cytoplasm] + H+ [cytoplasm] + ADP [cytoplasm] | several | - | ECs4079 and ECs4080 and ECs4078 and ECs5238 and ECs5239 | -
phosphoethanolamine transferase (c-C16:1) | KDO(2)-lipid (A) + phosphatidylethanolamine (dioctadec-11-enoyl, n-C18:1) -> phosphoethanolamine KDO(2)-lipid (A) + 1,2-Diacyl-sn-glycerol (dioctadec-11-enoyl, n-C18:1) | periplasm | - | ECs4425 | -
Endotoxin Synthesis (palmitoleoyl ACP) | KDO(2)-lipid IV(A) + cis-hexadec-9-enoyl-[acyl-carrier protein] (n-C16:1) -> acyl carrier protein + KDO(2)-lipid IV(A) with palmitoleoyl | cytoplasm | - | ECs3258 | -
Endotoxin Synthesis (myristoyl transferase) | Myristoyl-ACP (n-C14:0ACP) + KDO(2)-lipid IV(A) with palmitoleoyl -> cold adapted KDO(2)-lipid (A) + acyl carrier protein | cytoplasm | - | ECs2565 | -
lipid (cold) A transport via ABC system (periplasm) | ATP [cytoplasm] + H2O [cytoplasm] + cold adapted KDO(2)-lipid (A) [cytoplasm] -> cold adapted KDO(2)-lipid (A) [periplasm] + Phosphate [cytoplasm] + H+ [cytoplasm] + ADP [cytoplasm] | several | - | ECs0997 | -
cold lipid A transport via ABC system (periplasm to extracellular) | ATP [cytoplasm] + H2O [cytoplasm] + cold adapted KDO(2)-lipid (A) [periplasm] -> cold adapted KDO(2)-lipid (A) [extracellular] + Phosphate [cytoplasm] + H+ [cytoplasm] + ADP [cytoplasm] | several | - | ECs4079 and ECs4080 and ECs4078 and ECs5238 and ECs5239 | -

Subsystem: Lipopolysaccharide Biosynthesis / Recycling